One subsystem of output_orthofinder_from_ec042 (PaulineGHG/aucomana), a genome-scale metabolic model of an organism or community that the file does not name: 6 reactions and 8 genes.

reaction | equation | compartment | EC | gene rule | PMID
aspartate-semialdehyde dehydrogenase | NADP+ + L-aspartate 4-semialdehyde + phosphate ⇌ L-aspartyl-4-phosphate + NADPH + H+ | cytosol | - | c4220 | -
bifunctional aspartokinase/homoserine dehydrogenase II] | L-aspartate + ATP → L-aspartyl-4-phosphate + ADP | cytosol | - | (c4893) or (c4990) or (c0003) | -
diaminopimelate epimerase | L,L-diaminopimelate ⇌ meso-diaminopimelate | cytosol | - | c4730 | -
diaminopimelate decarboxylase | meso-diaminopimelate + H+ → L-lysine + CO2 | cytosol | - | c3435 | -
dihydrodipicolinate synthase | pyruvate + L-aspartate 4-semialdehyde → (2S,4S)-4-hydroxy-2,3,4,5-tetrahydrodipicolinate + H2O + H+ | cytosol | - | c3006 | -
dihydrodipicolinate reductase | (2S,4S)-4-hydroxy-2,3,4,5-tetrahydrodipicolinate + NAD(P)H + H+ → (S)-2,3,4,5-tetrahydrodipicolinate + NAD(P)+ + H2O | cytosol | - | c0037 | -

Subsystem: L-lysine biosynthesis VI